A KEGG organism pathway
Organism: Corynebacterium pseudotuberculosis FRC41 (Prokaryotes > Bacteria > Actinomycetota > Corynebacterium)
Derived from the reference map by orthology, which does not show that the pathway is active here.

[Reactions]
* L-Selenocysteine => L-Alanine + Hydrogen selenide. L-Selenocysteine + Reduced acceptor <=> Hydrogen selenide + L-Alanine + Acceptor (R03599, EC 4.4.1.16). Catalysed by cysteine desulfurase / selenocysteine lyase: sufS (CPFRC_05490).
* Selenohomocysteine => L-Selenomethionine. Selenohomocysteine + 5-Methyltetrahydropteroyltri-L-glutamate <=> L-Selenomethionine + Tetrahydropteroyltri-L-glutamate (R09365, EC 2.1.1.13). Catalysed by 5-methyltetrahydrofolate--homocysteine methyltransferase: metH (CPFRC_05285).
* L-Selenomethionine => Selenomethionyl-tRNA(Met). ATP + L-Selenomethionine + tRNA(Met) <=> AMP + Diphosphate + Selenomethionyl-tRNA(Met) (R04773, EC 6.1.1.10). Catalysed by methionyl-tRNA synthetase: CPFRC_03415.
* Selenite => Hydrogen selenide. Hydrogen selenide + 3 NADP+ + 3 H2O <=> Selenite + 3 NADPH + 5 H+ (R03596, EC 1.8.1.9). Catalysed by thioredoxin reductase (NADPH): trxB (CPFRC_10605).
* Methylselenic acid => Methaneselenol. 2 NADPH + 2 H+ + Methylselenic acid <=> 2 NADP+ + 2 H2O + Methaneselenol (R09372, EC 1.8.1.9). Catalysed by thioredoxin reductase (NADPH): trxB.

This pathway is Selenocompound metabolism - Corynebacterium pseudotuberculosis FRC41.
KEGG pathway cpu00450
Class: Metabolism > Metabolism of other amino acids
